# Nitrogen metabolism - Thermococcus sp. AM4
KEGG pathway tha00910
Organism: Thermococcus sp. AM4 (Prokaryotes > Archaea > Methanobacteriota > Thermococcus)
The steps and any description are KEGG's general ones. This genome's genes are matched to them by orthology.
Class: Metabolism > Energy metabolism

## Reactions
* Carbamoyl phosphate => Carbamate. ATP + Carbamate <=> ADP + Carbamoyl phosphate (R01395, EC 2.7.2.2). Catalysed by carbamate kinase: TAM4_1238.
* Ammonia => L-Glutamine. ATP + L-Glutamate + Ammonia <=> ADP + Orthophosphate + L-Glutamine (R00253, EC 6.3.1.2). Catalysed by glutamine synthetase: TAM4_1390.
* L-Glutamate <=> Ammonia. L-Glutamate + NAD+ + H2O <=> 2-Oxoglutarate + Ammonia + NADH + H+ (R00243, EC 1.4.1.3). Catalysed by glutamate dehydrogenase (NAD(P)+): TAM4_369.
* L-Glutamate <=> Ammonia. L-Glutamate + NADP+ + H2O <=> 2-Oxoglutarate + Ammonia + NADPH + H+ (R00248, EC 1.4.1.13, 1.4.1.3). Catalysed by glutamate dehydrogenase (NAD(P)+): TAM4_369; glutamate synthase (NADPH) small chain: TAM4_1090, TAM4_594, TAM4_608, TAM4_859.
* L-Glutamine => L-Glutamate. 2 L-Glutamate + NADP+ <=> L-Glutamine + 2-Oxoglutarate + NADPH + H+ (R00114, EC 1.4.1.13). Catalysed by glutamate synthase (NADPH) small chain: TAM4_1090, TAM4_594, TAM4_608, TAM4_859.
* CO2 => HCO3-. HCO3- + H+ <=> CO2 + H2O (R10092, EC 4.2.1.1). Catalysed by carbonic anhydrase: TAM4_714.
